Fatty acid biosynthesis in Halothermothrix orenii (strain H 168 / OCM 544 / DSM 9562)
Subsystem of Path2Models BMID000000140719, a genome-scale metabolic model of Halothermothrix orenii (strain H 168 / OCM 544 / DSM 9562). It holds 43 reactions and 10 genes.
The model assigns no subsystems; reactions are grouped by the KEGG pathway of their KEGG reaction, so a group may be only a fragment of its pathway. Arrows are two-way because the pipeline did not curate directions.

1. Hexadecanoyl-[acyl-carrier protein]:malonyl-CoA C-acyltransferase(decarboxylating, oxoacyl- and enoyl-reducing) (MNXR1835_i), EC 1.3.1.9, 2.3.1.86
   H(+) + NADH(2-) + trans-Hexadec-2-enoyl-[acp] <-> NAD(+) + palmitoyl-[acyl-carrier protein]  (intracellular)
   Genes: Hore_10270

2. R07762 (MNXR36453_i), EC 2.3.1.179, 2.3.1.199, 2.3.1.41
   CO(2) + 3-Oxostearoyl-[acp] + holo-[acyl-carrier protein] <-> carboxyacetyl-[acyl-carrier protein] + palmitoyl-[acyl-carrier protein]  (intracellular)
   Genes: Hore_10310

3. Hexadecanoyl-[acyl-carrier protein:malonyl-CoA C-acyltransferase(decarboxylating, oxoacyl- and enoyl-reducing and thioester-hydrolysing) (MNXR1836_i), EC 1.3.1.10, 2.3.1.85
   H(+) + trans-Hexadec-2-enoyl-[acp] + NADPH <-> NADP(+) + palmitoyl-[acyl-carrier protein]  (intracellular)
   Genes: Hore_10270

4. R07763 (MNXR192_i), EC 1.1.1.100
   H(+) + 3-Oxostearoyl-[acp] + NADPH <-> 3-Hydroxyoctadecanoyl-[acp] + NADP(+)  (intracellular)
   Genes: Hore_10290

5. R07764 (MNXR148_i), EC 4.2.1.134
   H2O + (2E)-Octadecenoyl-[acp] <-> 3-Hydroxyoctadecanoyl-[acp]  (intracellular)
   Genes: Hore_17560

6. (3R)-3-Hydroxypalmitoyl-[acyl-carrier-protein]:NADP+ oxidoreductase (MNXR190_i), EC 1.1.1.100, 2.3.1.85, 2.3.1.86
   H(+) + 3-oxopalmitoyl-[acyl-carrier protein] + NADPH <-> (3R)-3-Hydroxypalmitoyl-[acyl-carrier protein] + NADP(+)  (intracellular)
   Genes: Hore_10290

7. (3R)-3-Hydroxypalmitoyl-[acyl-carrier-protein] hydro-lyase (MNXR146_i), EC 2.3.1.85, 2.3.1.86, 4.2.1.59, 4.2.1.61
   H2O + trans-Hexadec-2-enoyl-[acp] <-> (3R)-3-Hydroxypalmitoyl-[acyl-carrier protein]  (intracellular)
   Genes: Hore_17560

8. (3R)-3-Hydroxytetradecanoyl-[acyl-carrier-protein]:NADP+ oxidoreductase (MNXR188_i), EC 1.1.1.100, 2.3.1.85, 2.3.1.86
   H(+) + 3-Oxotetradecanoyl-[acp] + NADPH <-> (3R)-3-Hydroxytetradecanoyl-[acyl-carrier protein] + NADP(+)  (intracellular)
   Genes: Hore_10290

9. (3R)-3-Hydroxypalmitoyl-[acyl-carrier-protein] hydro-lyase (MNXR144_i), EC 2.3.1.85, 2.3.1.86, 4.2.1.59, 4.2.1.61
   H2O + trans-Tetradec-2-enoyl-[acp] <-> (3R)-3-Hydroxytetradecanoyl-[acyl-carrier protein]  (intracellular)
   Genes: Hore_17560

10. (3R)-3-Hydroxydodecanoyl-[acyl-carrier-protein]:NADP+ oxidoreductase (MNXR186_i), EC 1.1.1.100, 2.3.1.85, 2.3.1.86
   H(+) + 3-Oxododecanoyl-[acp] + NADPH <-> (R)-3-Hydroxydodecanoyl-[acp] + NADP(+)  (intracellular)
   Genes: Hore_10290

11. (3R)-3-Hydroxybutanoyl-[acyl-carrier-protein] hydro-lyase (MNXR142_i), EC 2.3.1.85, 2.3.1.86, 4.2.1.58, 4.2.1.59, 4.2.1.60, 4.2.1.61
   H2O + trans-Dodec-2-enoyl-[acp] <-> (R)-3-Hydroxydodecanoyl-[acp]  (intracellular)
   Genes: Hore_17560

12. (3R)-3-Hydroxydecanoyl-[acyl-carrier-protein]:NADP+ oxidoreductase (MNXR185_i), EC 1.1.1.100, 2.3.1.85, 2.3.1.86
   H(+) + 3-Oxodecanoyl-[acp] + NADPH <-> (3R)-3-Hydroxydecanoyl-[acyl-carrier protein] + NADP(+)  (intracellular)
   Genes: Hore_10290

13. (3R)-3-Hydroxybutanoyl-[acyl-carrier-protein] hydro-lyase (MNXR141_i), EC 2.3.1.85, 2.3.1.86, 4.2.1.58, 4.2.1.59, 4.2.1.60, 4.2.1.61
   H2O + trans-Dec-2-enoyl-[acp] <-> (3R)-3-Hydroxydecanoyl-[acyl-carrier protein]  (intracellular)
   Genes: Hore_17560

14. (3R)-3-Hydroxyoctanoyl-[acyl-carrier-protein]:NADP+ oxidoreductase (MNXR196_i), EC 1.1.1.100, 2.3.1.85, 2.3.1.86
   H(+) + 3-Oxooctanoyl-[acp] + NADPH <-> (3R)-3-Hydroxyoctanoyl-[acyl-carrier protein] + NADP(+)  (intracellular)
   Genes: Hore_10290

15. (3R)-3-Hydroxybutanoyl-[acyl-carrier-protein] hydro-lyase (MNXR152_i), EC 2.3.1.85, 2.3.1.86, 4.2.1.58, 4.2.1.59, 4.2.1.61
   H2O + trans-Oct-2-enoyl-[acp] <-> (3R)-3-Hydroxyoctanoyl-[acyl-carrier protein]  (intracellular)
   Genes: Hore_17560

16. (3R)-3-Hydroxyhexanoyl-[acyl-carrier-protein]:NADP+ oxidoreductase (MNXR195_i), EC 1.1.1.100, 2.3.1.85, 2.3.1.86
   H(+) + 3-Oxohexanoyl-[acp] + NADPH <-> (R)-3-Hydroxyhexanoyl-[acp] + NADP(+)  (intracellular)
   Genes: Hore_10290

17. (3R)-3-Hydroxybutanoyl-[acyl-carrier-protein] hydro-lyase (MNXR151_i), EC 2.3.1.85, 2.3.1.86, 4.2.1.58, 4.2.1.59
   H2O + trans-Hex-2-enoyl-[acp] <-> (R)-3-Hydroxyhexanoyl-[acp]  (intracellular)
   Genes: Hore_17560

18. (3R)-3-Hydroxybutanoyl-[acyl-carrier protein]:NADP+ oxidoreductase (MNXR15709_i), EC 1.1.1.100, 2.3.1.85, 2.3.1.86
   H(+) + acetoacetyl-[acyl-carrier protein] + NADPH <-> NADP(+) + (3R)-3-Hydroxybutanoyl-[acyl-carrier protein]  (intracellular)
   Genes: Hore_10290

19. (3R)-3-Hydroxybutanoyl-[acyl-carrier-protein] hydro-lyase (MNXR7646_i), EC 4.2.1.58, 4.2.1.59
   H2O + But-2-enoyl-[acyl-carrier protein] <-> (3R)-3-Hydroxybutanoyl-[acyl-carrier protein]  (intracellular)
   Genes: Hore_17560

20. Tetradecanoyl-[acyl-carrier protein]:malonyl-CoA C-acyltransferase(decarboxylating, oxoacyl- and enoyl-reducing and thioester-hydrolysing) (MNXR1832_i), EC 1.3.1.10, 2.3.1.85
   H(+) + trans-Tetradec-2-enoyl-[acp] + NADPH <-> NADP(+) + myristoyl-[acyl-carrier protein]  (intracellular)
   Genes: Hore_10270

21. Tetradecanoyl-[acyl-carrier protein]:malonyl-CoA C-acyltransferase(decarboxylating, oxoacyl- and enoyl-reducing) (MNXR1831_i), EC 1.3.1.9, 2.3.1.86
   H(+) + NADH(2-) + trans-Tetradec-2-enoyl-[acp] <-> myristoyl-[acyl-carrier protein] + NAD(+)  (intracellular)
   Genes: Hore_10270

22. Tetradecanoyl-[acyl-carrier protein]:malonyl-[acyl-carrier-protein] C-acyltransferase (decarboxylating) (MNXR36129_i), EC 2.3.1.179, 2.3.1.180, 2.3.1.41, 2.3.1.85, 2.3.1.86
   CO(2) + 3-oxopalmitoyl-[acyl-carrier protein] + holo-[acyl-carrier protein] <-> carboxyacetyl-[acyl-carrier protein] + myristoyl-[acyl-carrier protein]  (intracellular)
   Genes: Hore_10310

23. Acyl-[acyl-carrier-protein]:malonyl-[acyl-carrier-protein] C-acyltransferase (decarboxylating) (MNXR36022_i), EC 2.3.1.179, 2.3.1.180, 2.3.1.41, 2.3.1.85, 2.3.1.86
   acetyl-[acyl-carrier protein] + carboxyacetyl-[acyl-carrier protein] <-> acetoacetyl-[acyl-carrier protein] + CO(2) + holo-[acyl-carrier protein]  (intracellular)
   Genes: Hore_10260 or Hore_10310

24. acetyl-CoA:[acyl-carrier-protein] S-acetyltransferase (MNXR35617_i), EC 2.3.1.179, 2.3.1.180, 2.3.1.38, 2.3.1.41, 2.3.1.85, 2.3.1.86
   CoA + acetyl-[acyl-carrier protein] <-> acetyl-CoA(4-) + holo-[acyl-carrier protein]  (intracellular)
   Genes: Hore_10260

25. dodecanoyl-[acyl-carrier-protein]:malonyl-[acyl-carrier-protein] C-acyltransferase (decarboxylating) (MNXR54913_i), EC 2.3.1.179, 2.3.1.180, 2.3.1.41, 2.3.1.85, 2.3.1.86
   CO(2) + 3-Oxotetradecanoyl-[acp] + holo-[acyl-carrier protein] <-> carboxyacetyl-[acyl-carrier protein] + a dodecanoyl-[acp]  (intracellular)
   Genes: Hore_10310

26. Dodecanoyl-[acyl-carrier protein]:malonyl-CoA C-acyltransferase(decarboxylating, oxoacyl- and enoyl-reducing) (MNXR55308_i), EC 1.3.1.9, 2.3.1.86
   H(+) + NADH(2-) + trans-Dodec-2-enoyl-[acp] <-> a dodecanoyl-[acp] + NAD(+)  (intracellular)
   Genes: Hore_10270

27. Dodecanoyl-[acyl-carrier protein]: malonyl-CoA C-acyltransferase(decarboxylating, oxoacyl- and enoyl-reducing and thioester-hydrolysing) (MNXR55309_i), EC 1.3.1.10, 2.3.1.85
   H(+) + trans-Dodec-2-enoyl-[acp] + NADPH <-> NADP(+) + a dodecanoyl-[acp]  (intracellular)
   Genes: Hore_10270

28. Dodecanoyl-[acyl-carrier-protein] hydrolase (MNXR36855_i), EC 3.1.2.14, 3.1.2.21
   H2O + a dodecanoyl-[acp] <-> H(+) + laurate + holo-[acyl-carrier protein]  (intracellular)

29. Decanoyl-[acyl-carrier protein]:malonyl-[acyl-carrier-protein] C-acyltransferase (decarboxylating) (MNXR36128_i), EC 2.3.1.179, 2.3.1.180, 2.3.1.41, 2.3.1.85, 2.3.1.86
   CO(2) + 3-Oxododecanoyl-[acp] + holo-[acyl-carrier protein] <-> decanoyl-[acyl-carrier protein] + carboxyacetyl-[acyl-carrier protein]  (intracellular)
   Genes: Hore_10310

30. Decanoyl-[acyl-carrier protein]:malonyl-CoA C-acyltransferase(decarboxylating, oxoacyl- and enoyl-reducing) (MNXR1825_i), EC 1.3.1.9, 2.3.1.86
   H(+) + NADH(2-) + trans-Dec-2-enoyl-[acp] <-> decanoyl-[acyl-carrier protein] + NAD(+)  (intracellular)
   Genes: Hore_10270

31. Decanoyl-[acyl-carrier protein]:malonyl-CoA C-acyltransferase(decarboxylating, oxoacyl- and enoyl-reducing and thioester-hydrolysing) (MNXR1826_i), EC 1.3.1.10, 2.3.1.85
   H(+) + trans-Dec-2-enoyl-[acp] + NADPH <-> decanoyl-[acyl-carrier protein] + NADP(+)  (intracellular)
   Genes: Hore_10270

32. Octanoyl-[acyl-carrier protein]:malonyl-CoA C-acyltransferase(decarboxylating, oxoacyl- and enoyl-reducing and thioester-hydrolysing) (MNXR1848_i), EC 1.3.1.10, 2.3.1.85
   H(+) + trans-Oct-2-enoyl-[acp] + NADPH <-> NADP(+) + octanoyl-[acyl-carrier protein]  (intracellular)
   Genes: Hore_10270

33. Hexanoyl-[acyl-carrier protein]:oxoacyl- and enoyl-reducing and thioester-hydrolysing) (MNXR1846_i), EC 1.3.1.10, 2.3.1.85
   H(+) + trans-Hex-2-enoyl-[acp] + NADPH <-> Hexanoyl-[acp] + NADP(+)  (intracellular)
   Genes: Hore_10270

34. Hexanoyl-[acyl-carrier protein]:malonyl-CoA C-acyltransferase(decarboxylating, oxoacyl- and enoyl-reducing) (MNXR1845_i), EC 1.3.1.9, 2.3.1.86
   H(+) + NADH(2-) + trans-Hex-2-enoyl-[acp] <-> Hexanoyl-[acp] + NAD(+)  (intracellular)
   Genes: Hore_10270

35. hexanoyl-[acyl-carrier protein]:malonyl-[acyl-carrier-protein] C-acyltransferase (decarboxylating) (MNXR36126_i), EC 2.3.1.179, 2.3.1.180, 2.3.1.41, 2.3.1.85, 2.3.1.86
   CO(2) + 3-Oxooctanoyl-[acp] + holo-[acyl-carrier protein] <-> carboxyacetyl-[acyl-carrier protein] + Hexanoyl-[acp]  (intracellular)
   Genes: Hore_10310

36. Octanoyl-[acyl-carrier protein]:malonyl-[acyl-carrier-protein] C-acyltransferase (decarboxylating) (MNXR36127_i), EC 2.3.1.179, 2.3.1.180, 2.3.1.41, 2.3.1.85, 2.3.1.86
   CO(2) + 3-Oxodecanoyl-[acp] + holo-[acyl-carrier protein] <-> carboxyacetyl-[acyl-carrier protein] + octanoyl-[acyl-carrier protein]  (intracellular)
   Genes: Hore_10310

37. butyryl-[acyl-carrier protein]:malonyl-[acyl-carrier-protein] C-acyltransferase (decarboxylating) (MNXR36125_i), EC 2.3.1.179, 2.3.1.180, 2.3.1.41, 2.3.1.85, 2.3.1.86
   CO(2) + 3-Oxohexanoyl-[acp] + holo-[acyl-carrier protein] <-> carboxyacetyl-[acyl-carrier protein] + Butyryl-[acp]  (intracellular)
   Genes: Hore_10310

38. Butyryl-[acyl-carrier protein]:malonyl-CoA C-acyltransferase(decarboxylating, oxoacyl- and enoyl-reducing) (MNXR1843_i), EC 1.3.1.9, 2.3.1.86
   H(+) + NADH(2-) + But-2-enoyl-[acyl-carrier protein] <-> Butyryl-[acp] + NAD(+)  (intracellular)
   Genes: Hore_10270

39. Butyryl-[acyl-carrier protein]:malonyl-CoA C-acyltransferase(decarboxylating, oxoacyl- and enoyl-reducing and thioester-hydrolysing) (MNXR1844_i), EC 1.3.1.10
   H(+) + But-2-enoyl-[acyl-carrier protein] + NADPH <-> Butyryl-[acp] + NADP(+)  (intracellular)
   Genes: Hore_10270

40. Octanoyl-[acyl-carrier protein]:malonyl-CoA C-acyltransferase(decarboxylating, oxoacyl- and enoyl-reducing) (MNXR1847_i), EC 1.3.1.9, 2.3.1.86
   H(+) + NADH(2-) + trans-Oct-2-enoyl-[acp] <-> NAD(+) + octanoyl-[acyl-carrier protein]  (intracellular)
   Genes: Hore_10270

41. R07765 (MNXR1839_i), EC 1.3.1.93
   H(+) + NADH(2-) + (2E)-Octadecenoyl-[acp] <-> Octadecanoyl-[acyl-carrier protein] + NAD(+)  (intracellular)
   Genes: Hore_10270

42. Malonyl-CoA:[acyl-carrier-protein] S-malonyltransferase (MNXR35619_i), EC 2.3.1.0, 2.3.1.39, 2.3.1.85, 2.3.1.86
   CoA + carboxyacetyl-[acyl-carrier protein] <-> malonyl-CoA(5-) + holo-[acyl-carrier protein]  (intracellular)
   Genes: Hore_10280

43. Acetyl-CoA:carbon-dioxide ligase (ADP-forming) (MNXR358_i), EC 6.4.1.2
   H(+) + malonyl-CoA(5-) + ADP + phosphate <-> acetyl-CoA(4-) + ATP + bicarbonate  (intracellular)
   Genes: Hore_03190 or Hore_03200 or Hore_06250 or Hore_06260

Genes: Hore_10270, Hore_17560, Hore_10310, Hore_10290, Hore_10260, Hore_10280, Hore_03190, Hore_03200, Hore_06250, Hore_06260